AGORA2 Acinetobacter baumannii IS 58: Pentose and glucuronate interconversions
Organism: Acinetobacter baumannii IS 58
4 reactions and 6 genes.

1. 2,5-dioxopentanoate:NADP+ 5-oxidoreductase (25DOPOX), EC 1.2.1.3, 1.2.1.26
   2,5-Dioxopentanoate + Water + Nicotinamide adenine dinucleotide phosphate ⇌ 2-Oxoglutarate + 2 proton + Nicotinamide adenine dinucleotide phosphate - reduced  (cytosol)
   Genes: ACINIS58_RS18055 or ACINIS58_RS14185 or ACINIS58_RS23730

2. arabinose-5-phosphate isomerase (A5PISO), EC 5.3.1.13
   D-ribulose 5-phosphate(2-) ⇌ D-Arabinose 5-phosphate  (cytosol)
   Genes: ACINIS58_RS18750

3. L-ribulose-5-phosphate 3-epimerase (RB5PE), EC 5.1.3.22, 5.-.-.-
   L-Ribulose 5-phosphate ⇌ L-Xylulose 5-phosphate  (cytosol)
   Genes: 903914.3.1523_38.peg

4. D-Xylonate hydro-lyase (XYLTH), EC 4.2.1.82
   D-Xylonate → 2-Dehydro-3-deoxy-D-xylonate + Water  (cytosol)
   Genes: ACINIS58_RS23505

Genes: ACINIS58_RS18055, ACINIS58_RS14185, ACINIS58_RS23730, ACINIS58_RS18750, 903914.3.1523_38.peg, ACINIS58_RS23505